One subsystem of GCF_001425355 (apachecolab/GEM-Generation-Pipeline), a genome-scale metabolic model of an organism or community that the file does not name: 6 reactions and 5 genes.
The model file names no subsystems; reactions are grouped by the subsystem or pathway that their identifiers have in BiGG, VMH, KEGG or MetaCyc, so a group may be only a fragment of its pathway.

- FADH2 + Menaquinone 7 → FAD + Menaquinol 7 in the cytosol. FADH2 dehydrogenase (menaquinone 7 as acceptor), encoded by WP_055979067.1.
- Glyceraldehyde 3-phosphate + NAD+ + Phosphate → 3-Phospho-D-glyceroyl phosphate + NADH + H+ in the cytosol. Glyceraldehyde-3-phosphate dehydrogenase, encoded by WP_055979681.1.
- L-Lactate + Menaquinone 7 → Menaquinol 7 + Pyruvate in the cytosol. Lactate-quinone oxidoreductase, encoded by WP_055982499.1.
- H+ + Pyruvate + Thiamine diphosphate → CO2 + Hydroxy ethyl Thiamin diphosphate in the cytosol. Acetolactate synthase (EC 2.2.1.6), encoded by WP_055987868.1.
- L-Malate + Menaquinone 7 → Menaquinol 7 + Oxaloacetate in the cytosol. Malate dehydrogenase (menaquinone 7 as acceptor), encoded by WP_055982499.1.
- ATP + Sedoheptulose 7-phosphate → ADP + Sedoheptulose 1,7-bisphosphate + H+ in the cytosol. Phosphofructokinase (s7p), encoded by WP_055984050.1.

Subsystem: Energy Production and Conversion